Transport, Outer Membrane in an organism or community that the file does not name
Subsystem of SRR9275332.asm1 (Gibbons-Lab/2021_microbiome_course_data), a genome-scale metabolic model of an organism or community that the file does not name. It holds 21 reactions.
The model file names no subsystems; reactions are grouped by the subsystem or pathway that their identifiers have in BiGG, VMH, KEGG or MetaCyc, so a group may be only a fragment of its pathway.

1. 2 5 diketo D gluconate transport via diffusion  extracellular to periplasm (25DKGLCNtex)
   2,5-diketo-D-gluconate [extracellular space] ⇌ 2,5-diketo-D-gluconate [periplasm]

2. Ketogluconate transport via diffusion  extracellular to periplasm (2DHGLCNtex)
   2-Dehydro-D-gluconate [extracellular space] ⇌ 2-Dehydro-D-gluconate [periplasm]

3. 3OXOADPt LPAREN ex RPAREN (3OXOADPt_ex)
   3-Oxoadipate [extracellular space] ⇌ 3-Oxoadipate [periplasm]

4. 4-Hydroxybenzoate transport (extracellular) (4HBZtex)
   4-Hydroxybenzoate [extracellular space] ⇌ 4-Hydroxybenzoate [periplasm]

5. Beta Alaninamide transport via diffusion  extracellular to periplasm (BLAMDtex)
   Beta Alaninamide [extracellular space] ⇌ Beta Alaninamide [periplasm]

6. Benzyl alcohol transport via diffusion (extraorganism to periplasm) (BZALCtex)
   Benzyl alcohol [periplasm] ⇌ Benzyl alcohol [extracellular space]

7. Conyferyl alcohol transport via diffusion  extracellular to periplasm (CONFRLtex)
   Coniferol [extracellular space] ⇌ Coniferol [periplasm]

8. Co transport via diffusion (extracellular to periplasm) (COt_1)
   Carbon monoxide [extracellular space] ⇌ Carbon monoxide [periplasm]
   Genes: none (spontaneous)

9. Creatine transport via diffusion  extracellular to periplasm (CREATtex)
   Creatine cytosol [extracellular space] ⇌ Creatine cytosol [periplasm]

10. Creatinine transport via diffusion  extracellular to periplasm (CRTNtex)
   Creatinine [extracellular space] ⇌ Creatinine [periplasm]

11. Ferric-dicitrate transport via ton system (extracellular) (FE3DCITtonex)
   Fe(III)dicitrate [extracellular space] + H+ [periplasm] → Fe(III)dicitrate [periplasm] + H+ [cytosol]

12. Fe-enterobactin transport via ton system (extracellular) (FEENTERtonex)
   Fe-enterobactin [extracellular space] + H+ [periplasm] → Fe-enterobactin [periplasm] + H+ [cytosol]

13. Ferulate transport via diffusion  extracellular to periplasm (FERtex)
   Ferulate [extracellular space] ⇌ Ferulate [periplasm]

14. Glutarate transport via diffusion  extracellular to periplasm (GLUTARtex)
   Glutarate [extracellular space] ⇌ Glutarate [periplasm]

15. Bicarbonate transport via diffusion (extracellular to periplasm) (HCO3tex)
   Bicarbonate [extracellular space] ⇌ Bicarbonate [periplasm]

16. Indole 3 acetate transport  exterior (IND3ACtex)
   Indole 3 acetate [periplasm] ⇌ Indole 3 acetate [extracellular space]

17. Maltohexaose transport via diffusion (extracellular to periplasm) irreversible (MALTHXtexi)
   Maltohexaose [extracellular space] → Maltohexaose [periplasm]

18. MaltoseMaltotriose transport via diffusion (extracellular to periplasm) irreversible (MALTtexi)
   Maltose [extracellular space] → Maltose [periplasm]

19. R 3 Hydroxy acid transport diffusion C142  extracellularperiplasm (RHA142tex)
   3 hydroxy 5Z 8Z tetradecedienic acid [periplasm] ⇌ 3 hydroxy 5Z 8Z tetradecedienic acid [extracellular space]

20. Salmochelin S4 Fe III transport via ton system extracellular (SALCHS4FEtonex)
   H+ [periplasm] + Salmochelin-S4-Fe-III [extracellular space] → H+ [cytosol] + Salmochelin-S4-Fe-III [periplasm]

21. Trinitrotoluene transport via diffusion  extracellular to periplasm  irreversible (TNTtex)
   2 4 6 Trinitrotoluene [extracellular space] → 2 4 6 Trinitrotoluene [periplasm]